One subsystem of EMBL GEMs Bacillus persicus B48 IBRC M 10115 DSM 25386 CECT 8001, a genome-scale metabolic model of Bacillus persicus B48 IBRC M 10115 DSM 25386 CECT 8001: 16 reactions and 11 genes.
The model file names no subsystems; reactions are grouped by the subsystem or pathway that their identifiers have in BiGG, VMH, KEGG or MetaCyc, so a group may be only a fragment of its pathway.

1. S-adenosylhomocysteine nucleosidase, EC 3.2.2.9
   S-Adenosyl-L-homocysteine + H2O -> Adenine + S-Ribosyl-L-homocysteine  (cytosol)
   Genes: WP_090741136.1

2. S-ribosylhomocysteine cleavage enzyme, EC 4.4.1.21
   S-Ribosyl-L-homocysteine -> 4,5-dihydroxy-2,3-pentanedione + L-Homocysteine  (cytosol)
   Genes: WP_090741782.1

3. 4,5-dihydroxy-2,3-pentanedione cyclization (spontaneous)
   4,5-dihydroxy-2,3-pentanedione -> H2O + 4-hydroxy-5-methyl-3(2H)-furanone  (cytosol)
   Genes: none (spontaneous)

4. Methionine synthase, EC 2.1.1.13
   5-Methyltetrahydrofolate + L-Homocysteine -> H+ + L-Methionine + 5,6,7,8-Tetrahydrofolate  (cytosol)
   Genes: WP_090740185.1 or WP_090742698.1

5. Methionine adenosyltransferase, EC 2.5.1.6
   ATP + H2O + L-Methionine -> S-Adenosyl-L-methionine + Phosphate + Diphosphate  (cytosol)
   Genes: WP_090741760.1

6. Methionine g lyase, EC 4.4.1.11
   H2O + L-Methionine -> 2-Oxobutanoate + Ammonium + Methanethiol  (cytosol)
   Genes: WP_090741637.1

7. METS, EC 2.1.1.13
   5-Methyltetrahydrofolate + L-Homocysteine -> L-Methionine + 5,6,7,8-Tetrahydrofolate  (cytosol)
   Genes: WP_090740185.1

8. Homoserine O trans acetylase, EC 2.3.1.31
   Acetyl-CoA + L-Homoserine <-> CoA + O Acetyl L homoserine  (cytosol)
   Genes: WP_090743104.1 or WP_090744389.1

9. O acetylhomoserine  thiol  lyase, EC 2.5.1.49
   Hydrogen sulfide + O Acetyl L homoserine -> Acetate + H+ + L-Homocysteine  (cytosol)
   Genes: WP_090743104.1

10. Homoserine O-succinyltransferase, EC 2.3.1.46
   L-Homoserine + Succinyl-CoA -> CoA + O-Succinyl-L-homoserine  (cytosol)
   Genes: WP_090744389.1

11. O-succinylhomoserine lyase (L-cysteine), EC 2.5.1.48
   L-Cysteine + O-Succinyl-L-homoserine -> L-Cystathionine + H+ + Succinate  (cytosol)
   Genes: WP_090739969.1 or WP_090743104.1

12. Cystathionine g lyase, EC 4.4.1.1
   L-Cystathionine + H2O -> 2-Oxobutanoate + L-Cysteine + Ammonium  (cytosol)
   Genes: WP_090739969.1

13. Cystathionine b-lyase, EC 4.4.1.8
   L-Cystathionine + H2O -> L-Homocysteine + Ammonium + Pyruvate  (cytosol)
   Genes: WP_090743586.1

14. O succinylhomoserine lyase  H2S, EC 2.5.1.-, 2.5.1.48
   Hydrogen sulfide + O-Succinyl-L-homoserine -> L-Homocysteine + Succinate  (cytosol)
   Genes: WP_090740191.1

15. O-succinylhomoserine lyase (H2S), EC 2.5.1.48
   Hydrogen sulfide + O-Succinyl-L-homoserine -> H+ + L-Homocysteine + Succinate  (cytosol)
   Genes: WP_090739969.1 or WP_090743104.1

16. O succinylhomoserine lyase  elimination   reversible, EC 4.2.99.9
   H2O + O-Succinyl-L-homoserine -> 2-Oxobutanoate + H+ + Ammonium + Succinate  (cytosol)
   Genes: WP_090739969.1 or WP_090740191.1

Genes: WP_090741136.1, WP_090743104.1, WP_090739969.1, WP_090743586.1, WP_090744389.1, WP_090741760.1, WP_090741637.1, WP_090740185.1, WP_090742698.1, WP_090741782.1, WP_090740191.1

Subsystem: Methionine Metabolism